Folate metabolism in Homo sapiens
Subsystem of blankName (saracardoso/Metabolic_Models), a genome-scale metabolic model of Homo sapiens. It holds 62 reactions and 18 genes.

1. MAR03925, EC 1.5.1.34
   dihydrobiopterin + H+ + NADH <-> NAD+ + tetrahydrobiopterin  (cytosol)
   Genes: QDPR
   Evidence: PMID 7317032

2. MAR04654, EC 1.5.1.3
   folate + NADH <-> dihydrofolate + NAD+  (cytosol)
   Genes: DHFR2 or DHFR
   Evidence: PMID 15153070, 1631094, 6882460

3. MAR04332, EC 1.5.1.3
   dihydrofolate + H+ + NADH -> NAD+ + THF  (cytosol)
   Genes: DHFR2 or DHFR
   Evidence: PMID 15153070, 1631094, 6882460 Closed in the default model.

4. MAR03972
   formaldehyde + THF -> 5,10-methylene-THF + H2O  (cytosol) Closed in the default model.

5. MAR04442, EC 1.5.1.5
   5,10-methenyl-THF + NADPH <-> 5,10-methylene-THF + NADP+  (cytosol)
   Genes: MTHFD1
   Evidence: PMID 12937168, 14597174, 15033905, 16171773, 23838, 3053686, 8218174

6. MAR04446, EC 1.5.1.20
   5,10-methylene-THF + 2 H+ + NADPH -> 5-methyl-THF + NADP+  (cytosol)
   Genes: MTHFR
   Evidence: PMID 7920641 Closed in the default model.

7. MAR04448, EC 1.5.1.20
   5,10-methylene-THF + 2 H+ + NADH -> 5-methyl-THF + NAD+  (cytosol)
   Genes: MTHFR
   Evidence: PMID 1119805, 2383427

8. MAR04338, EC 3.5.4.9, 6.3.4.3
   ATP + formate + THF -> 10-formyl-THF + ADP + Pi  (cytosol)
   Genes: MTHFD1
   Evidence: PMID 12024029, 16171773, 3053686 Closed in the default model.

9. MAR04336, EC 1.5.1.6
   10-formyl-THF + H2O + NADP+ -> CO2 + H+ + NADPH + THF  (cytosol)
   Genes: ALDH1L2 or ALDH1L1
   Evidence: PMID 10204077, 12065246, 2733692, 3196754 Closed in the default model.

10. MAR08108, EC 6.3.2.17
   4 ATP + 4 glutamate + THF -> 4 ADP + 4 H+ + pentaglutamyl-folate(THF) + 4 Pi  (cytosol)
   Genes: FPGS Closed in the default model.

11. MAR08109, EC 6.3.2.17
   ATP + glutamate + pentaglutamyl-folate(THF) -> ADP + H+ + hexaglutamyl-folate(THF) + Pi  (cytosol)
   Genes: FPGS Closed in the default model.

12. MAR08110, EC 6.3.2.17
   ATP + glutamate + hexaglutamyl-folate(THF) -> ADP + H+ + heptaglutamyl-folate(THF) + Pi  (cytosol)
   Genes: FPGS Closed in the default model.

13. MAR04503, EC 3.5.4.9
   10-formyl-THF + H+ <-> 5,10-methenyl-THF + H2O  (cytosol)
   Genes: MTHFD1
   Evidence: PMID 12937168, 16171773, 3053686

14. MAR03929, EC 4.3.1.4
   5,10-methenyl-THF + NH3 -> 5-formiminotetrahydrofolate + H+  (cytosol)
   Genes: FTCD
   Evidence: PMID 10673422, 10773664, 14697341, 15272307, 7050870 Closed in the default model.

15. MAR08144, EC 1.5.1.5
   5,10-methenyl-THF + NADH -> 5,10-methylene-THF + NAD+  (cytosol)
   Genes: MTHFD1 Closed in the default model.

16. MAR07908, EC 6.3.2.17
   10-formyl-THF + 4 ATP + 4 glutamate -> 10-formyl-THF-glu(5) + 4 ADP + 4 H+ + 4 Pi  (cytosol)
   Genes: FPGS Closed in the default model.

17. MAR07910, EC 6.3.2.17
   10-formyl-THF-glu(5) + ATP + glutamate -> 10-formyl-THF-glu(6) + ADP + H+ + Pi  (cytosol)
   Genes: FPGS Closed in the default model.

18. MAR07912, EC 6.3.2.17
   10-formyl-THF-glu(6) + ATP + glutamate -> 10-formyl-THF-glu(7) + ADP + H+ + Pi  (cytosol)
   Genes: FPGS Closed in the default model.

19. MAR04333, EC 1.5.1.3
   dihydrofolate + H+ + NADPH -> NADP+ + THF  (cytosol)
   Genes: DHFR2 or DHFR
   Evidence: PMID 15153070, 16171773, 1631094, 6882460, 962851 Closed in the default model.

20. MAR08105, EC 6.3.2.17
   4 ATP + dihydrofolate + 4 glutamate -> 4 ADP + 4 H+ + pentaglutamyl-folate(DHF) + 4 Pi  (cytosol)
   Genes: FPGS Closed in the default model.

21. MAR08106, EC 6.3.2.17
   ATP + glutamate + pentaglutamyl-folate(DHF) -> ADP + H+ + hexaglutamyl-folate(DHF) + Pi  (cytosol)
   Genes: FPGS Closed in the default model.

22. MAR08107, EC 6.3.2.17
   ATP + glutamate + hexaglutamyl-folate(DHF) -> ADP + H+ + heptaglutamyl-folate(DHF) + Pi  (cytosol)
   Genes: FPGS Closed in the default model.

23. MAR04655, EC 1.5.1.3
   folate + NADPH -> dihydrofolate + NADP+  (cytosol)
   Genes: DHFR2 or DHFR
   Evidence: PMID 15153070, 16171773, 1631094, 4396284, 6882460, 962851 Closed in the default model.

24. MAR04656, EC 1.5.1.3
   folate + NADPH -> dihydrofolate + NADP+  (mitochondria)
   Genes: DHFR2 or DHFR
   Evidence: PMID 15153070, 16171773, 1631094, 4396284, 6882460, 962851 Closed in the default model.

25. MAR04335, EC 1.5.1.3
   dihydrofolate + H+ + NADPH -> NADP+ + THF  (mitochondria)
   Genes: DHFR2 or DHFR
   Evidence: PMID 15153070, 16171773, 1631094, 6882460, 962851 Closed in the default model.

26. MAR03923, EC 1.8.1.4, 2.1.2.10
   glycine + NAD+ + THF -> 5,10-methylene-THF + CO2 + H+ + NADH + NH3  (mitochondria)
   Genes: DLD and GCSH and AMT and GLDC
   Evidence: PMID 7916605 Closed in the default model.

27. MAR04340, EC 3.5.4.9, 6.3.4.3
   ATP + formate + THF -> 10-formyl-THF + ADP + Pi  (mitochondria)
   Genes: MTHFD2 or MTHFD1L or MTHFD2L
   Evidence: PMID 12024029, 16171773, 3053686 Closed in the default model.

28. MAR04505, EC 3.5.4.9
   10-formyl-THF + H+ -> 5,10-methenyl-THF + H2O  (mitochondria)
   Genes: MTHFD2 or MTHFD1L or MTHFD2L
   Evidence: PMID 12937168, 16171773, 3053686 Closed in the default model.

29. MAR04440, EC 1.5.1.15
   5,10-methenyl-THF + NADH -> 5,10-methylene-THF + NAD+  (mitochondria)
   Genes: MTHFD2 or MTHFD2L
   Evidence: PMID 12024029, 1392622, 16171773, 3258307, 8218174 Closed in the default model.

30. MAR04444, EC 1.5.1.5
   5,10-methenyl-THF + NADPH -> 5,10-methylene-THF + NADP+  (mitochondria)
   Genes: MTHFD2 or MTHFD1 or MTHFD1L
   Evidence: PMID 12937168, 14597174, 15033905, 16171773, 23838, 3053686, 8218174 Closed in the default model.

31. MAR04665, EC 2.1.2.10
   5,10-methenyl-THF + H2O -> 5-formyl-THF + H+  (mitochondria)
   Genes: DLD and GCSH and AMT and GLDC
   Evidence: PMID 7916605 Closed in the default model.

32. MAR04666, EC 6.3.3.2
   5-formyl-THF + ATP -> 5,10-methenyl-THF + ADP + Pi  (mitochondria)
   Genes: MTHFS
   Evidence: PMID 12207015, 12764149, 8522195 Closed in the default model.

33. MAR07909, EC 6.3.2.17
   10-formyl-THF + 4 ATP + 4 glutamate -> 10-formyl-THF-glu(5) + 4 ADP + 4 H+ + 4 Pi  (mitochondria)
   Genes: FPGS Closed in the default model.

34. MAR07911, EC 6.3.2.17
   10-formyl-THF-glu(5) + ATP + glutamate -> 10-formyl-THF-glu(6) + ADP + H+ + Pi  (mitochondria)
   Genes: FPGS Closed in the default model.

35. MAR07913, EC 6.3.2.17
   10-formyl-THF-glu(6) + ATP + glutamate -> 10-formyl-THF-glu(7) + ADP + H+ + Pi  (mitochondria)
   Genes: FPGS Closed in the default model.

36. MAR08115, EC 6.3.2.17
   4 ATP + 4 glutamate + THF -> 4 ADP + 4 H+ + pentaglutamyl-folate(THF) + 4 Pi  (mitochondria)
   Genes: FPGS Closed in the default model.

37. MAR08116, EC 6.3.2.17
   ATP + glutamate + pentaglutamyl-folate(THF) -> ADP + H+ + hexaglutamyl-folate(THF) + Pi  (mitochondria)
   Genes: FPGS Closed in the default model.

38. MAR08117, EC 6.3.2.17
   ATP + glutamate + hexaglutamyl-folate(THF) -> ADP + H+ + heptaglutamyl-folate(THF) + Pi  (mitochondria)
   Genes: FPGS Closed in the default model.

39. MAR08112, EC 6.3.2.17
   4 ATP + dihydrofolate + 4 glutamate -> 4 ADP + 4 H+ + pentaglutamyl-folate(DHF) + 4 Pi  (mitochondria)
   Genes: FPGS Closed in the default model.

40. MAR08113, EC 6.3.2.17
   ATP + glutamate + pentaglutamyl-folate(DHF) -> ADP + H+ + hexaglutamyl-folate(DHF) + Pi  (mitochondria)
   Genes: FPGS Closed in the default model.

41. MAR08114, EC 6.3.2.17
   ATP + glutamate + hexaglutamyl-folate(DHF) -> ADP + H+ + heptaglutamyl-folate(DHF) + Pi  (mitochondria)
   Genes: FPGS Closed in the default model.

42. MAR09726, EC 2.1.2.5
   5-formyl-THF + glutamate -> H+ + THF + N-formyl-L-glutamate  (cytosol)
   Genes: FTCD Closed in the default model.

43. MAR07922, EC 3.4.19.9
   10-formyl-THF-glu(7) + H2O -> 10-formyl-THF-glu(6) + glutamate  (extracellular)
   Genes: GGH Closed in the default model.

44. MAR07921, EC 3.4.19.9
   10-formyl-THF-glu(6) + H2O -> 10-formyl-THF-glu(5) + glutamate  (extracellular)
   Genes: GGH Closed in the default model.

45. MAR07920, EC 3.4.19.9
   10-formyl-THF-glu(5) + 4 H2O -> 10-formyl-THF + 4 glutamate  (extracellular)
   Genes: GGH Closed in the default model.

46. MAR07925, EC 3.4.19.9
   10-formyl-THF-glu(7) + H2O -> 10-formyl-THF-glu(6) + glutamate  (lysosome)
   Genes: GGH Closed in the default model.

47. MAR07919, EC 3.4.19.9
   10-formyl-THF-glu(6) + H2O -> 10-formyl-THF-glu(5) + glutamate  (lysosome)
   Genes: GGH Closed in the default model.

48. MAR07916, EC 3.4.19.9
   10-formyl-THF-glu(5) + 4 H2O -> 10-formyl-THF + 4 glutamate  (lysosome)
   Genes: GGH Closed in the default model.

49. MAR08139, EC 3.4.19.9
   H2O + heptaglutamyl-folate(DHF) -> glutamate + hexaglutamyl-folate(DHF)  (extracellular)
   Genes: GGH

50. MAR08135, EC 3.4.19.9
   H2O + hexaglutamyl-folate(DHF) -> glutamate + pentaglutamyl-folate(DHF)  (extracellular)
   Genes: GGH Closed in the default model.

51. MAR08129, EC 3.4.19.9
   4 H2O + pentaglutamyl-folate(DHF) -> dihydrofolate + 4 glutamate  (extracellular)
   Genes: GGH

52. MAR08140, EC 3.4.19.9
   H2O + heptaglutamyl-folate(DHF) -> glutamate + hexaglutamyl-folate(DHF)  (lysosome)
   Genes: GGH Closed in the default model.

53. MAR08136, EC 3.4.19.9
   H2O + hexaglutamyl-folate(DHF) -> glutamate + pentaglutamyl-folate(DHF)  (lysosome)
   Genes: GGH Closed in the default model.

54. MAR08130, EC 3.4.19.9
   4 H2O + pentaglutamyl-folate(DHF) -> dihydrofolate + 4 glutamate  (lysosome)
   Genes: GGH Closed in the default model.

55. MAR08141, EC 3.4.19.9
   H2O + heptaglutamyl-folate(THF) -> glutamate + hexaglutamyl-folate(THF)  (extracellular)
   Genes: GGH Closed in the default model.

56. MAR08137, EC 3.4.19.9
   H2O + hexaglutamyl-folate(THF) -> glutamate + pentaglutamyl-folate(THF)  (extracellular)
   Genes: GGH Closed in the default model.

57. MAR08132, EC 3.4.19.9
   4 H2O + pentaglutamyl-folate(THF) -> 4 glutamate + THF  (extracellular)
   Genes: GGH Closed in the default model.

58. MAR08142, EC 3.4.19.9
   H2O + heptaglutamyl-folate(THF) -> glutamate + hexaglutamyl-folate(THF)  (lysosome)
   Genes: GGH Closed in the default model.

59. MAR08138, EC 3.4.19.9
   H2O + hexaglutamyl-folate(THF) -> glutamate + pentaglutamyl-folate(THF)  (lysosome)
   Genes: GGH Closed in the default model.

60. MAR08133, EC 3.4.19.9
   4 H2O + pentaglutamyl-folate(THF) -> 4 glutamate + THF  (lysosome)
   Genes: GGH Closed in the default model.

61. MAR08143, EC 6.3.3.2
   5-formyl-THF + ATP -> 5,10-methenyl-THF + ADP + Pi  (cytosol)
   Genes: MTHFS

62. MAR08758, EC 1.5.1.6
   formate + NAD+ -> CO2 + NADH  (cytosol)
   Genes: ALDH1L2 or ALDH1L1 Closed in the default model.